A KEGG organism pathway
Organism: Streptococcus suis T15 (Prokaryotes > Bacteria > Bacilli > Streptococcus)
Projected from a reference pathway through KEGG orthologs, so not all of it need apply to this organism.

[Genes]
T15_1937: UDP-N-acetylmuramyl pentapeptide phosphotransferase/UDP-N-acetylglucosamine-1-phosphate transferase [K02851; EC 2.7.8.33, 2.7.8.35]

This pathway is O-Antigen repeat unit biosynthesis - Streptococcus suis T15.
KEGG pathway ssui00542
Class: Metabolism > Glycan biosynthesis and metabolism
